A KEGG organism pathway
Organism: Klebsiella pneumoniae blaNDM-1 (Prokaryotes > Bacteria > Enterobacteria > Klebsiella) (part 1 of 3)
The steps and any description are KEGG's general ones. This genome's genes are matched to them by orthology.

[Reaction sequence 1]
Step 1: L-Glutamate <=> L-Glutamyl-tRNA(Glu). tRNA(Glu) + L-Glutamate + ATP <=> L-Glutamyl-tRNA(Glu) + Diphosphate + AMP (R05578, EC 6.1.1.17). Catalysed by glutamyl-tRNA synthetase: gltX (FH42_09865).
Step 2: L-Glutamyl-tRNA(Glu) <=> (S)-4-Amino-5-oxopentanoate. L-Glutamyl-tRNA(Glu) + NADPH + H+ <=> (S)-4-Amino-5-oxopentanoate + tRNA(Glu) + NADP+ (R04109, EC 1.2.1.70). Catalysed by glutamyl-tRNA reductase: hemA (FH42_07295).
Step 3: (S)-4-Amino-5-oxopentanoate <=> 5-Aminolevulinate. 5-Aminolevulinate <=> (S)-4-Amino-5-oxopentanoate (R02272, EC 5.4.3.8). Catalysed by glutamate-1-semialdehyde 2,1-aminomutase: FH42_21690.
Step 4: 5-Aminolevulinate <=> Porphobilinogen. 2 5-Aminolevulinate <=> Porphobilinogen + 2 H2O (R00036, EC 4.2.1.24). Catalysed by porphobilinogen synthase: FH42_22500.
Step 5: Porphobilinogen <=> Hydroxymethylbilane. 4 Porphobilinogen + H2O <=> Hydroxymethylbilane + 4 Ammonia (R00084, EC 2.5.1.61). Catalysed by hydroxymethylbilane synthase: hemC (FH42_17885).
Step 6: Hydroxymethylbilane <=> Uroporphyrinogen III. Hydroxymethylbilane <=> Uroporphyrinogen III + H2O (R03165, EC 4.2.1.75). Catalysed by uroporphyrinogen-III synthase: hemD (FH42_17880).
Step 7: Uroporphyrinogen III <=> Coproporphyrinogen III. Uroporphyrinogen III <=> Coproporphyrinogen III + 4 CO2 (R03197, EC 4.1.1.37). Catalysed by uroporphyrinogen decarboxylase: hemE (FH42_18255).
Step 8: Coproporphyrinogen III <=> Protoporphyrinogen IX. Coproporphyrinogen III + Oxygen <=> Protoporphyrinogen IX + 2 CO2 + 2 H2O (R03220, EC 1.3.3.3). Catalysed by coproporphyrinogen III oxidase: FH42_10015. Alternatively: Coproporphyrinogen III + 2 S-Adenosyl-L-methionine <=> Protoporphyrinogen IX + 2 CO2 + 2 L-Methionine + 2 5'-Deoxyadenosine (R06895, EC 1.3.98.3). Catalysed by oxygen-independent coproporphyrinogen III oxidase: FH42_17220.
Step 9: Protoporphyrinogen IX <=> Protoporphyrin. Protoporphyrinogen IX + 3 Quinone <=> Protoporphyrin + 3 Hydroquinone (R09489, EC 1.3.5.3). Catalysed by menaquinone-dependent protoporphyrinogen oxidase: hemG (FH42_18085).
Step 10: Protoporphyrin <=> Heme. Protoporphyrin + Fe2+ <=> Heme + 2 H+ (R00310, EC 4.98.1.1). Catalysed by protoporphyrin/coproporphyrin ferrochelatase: FH42_23225.

[Reaction sequence 2]
Step 1: Pyruvate <=> (S)-2-Acetolactate. (S)-2-Acetolactate + CO2 <=> 2 Pyruvate (R00226, EC 2.2.1.6). Catalysed by acetolactate synthase I/II/III large subunit: FH42_06395, FH42_11445, FH42_12770, FH42_16760, FH42_17695, FH42_21230; acetolactate synthase I/III small subunit: FH42_16755, ilvH (FH42_21235); acetolactate synthase II small subunit: ilvM (FH42_17700).
Step 2: (S)-2-Acetolactate <=> 3-Hydroxy-3-methyl-2-oxobutanoic acid (R05071, EC 1.1.1.86). Catalysed by ketol-acid reductoisomerase: FH42_17725.
Step 3: 3-Hydroxy-3-methyl-2-oxobutanoic acid <=> (R)-2,3-Dihydroxy-3-methylbutanoate. (R)-2,3-Dihydroxy-3-methylbutanoate + NADP+ <=> 3-Hydroxy-3-methyl-2-oxobutanoic acid + NADPH + H+ (R04440, EC 1.1.1.86). Catalysed by ketol-acid reductoisomerase: FH42_17725.
- Alternative to steps 2-3: (S)-2-Acetolactate => (R)-2,3-Dihydroxy-3-methylbutanoate. (R)-2,3-Dihydroxy-3-methylbutanoate + NADP+ <=> (S)-2-Acetolactate + NADPH + H+ (R04439, EC 1.1.1.86). Catalysed by ketol-acid reductoisomerase: FH42_17725.
Step 4: (R)-2,3-Dihydroxy-3-methylbutanoate <=> 3-Methyl-2-oxobutanoic acid. (R)-2,3-Dihydroxy-3-methylbutanoate <=> 3-Methyl-2-oxobutanoic acid + H2O (R04441, EC 4.2.1.9). Catalysed by dihydroxy-acid dehydratase: FH42_17710.
Step 5: 3-Methyl-2-oxobutanoic acid <=> L-Valine. L-Valine + 2-Oxoglutarate <=> 3-Methyl-2-oxobutanoic acid + L-Glutamate (R01214, EC 2.6.1.42). Catalysed by branched-chain amino acid aminotransferase: FH42_17705.
Step 6: New starting compound: 2-Oxobutanoate <=> (S)-2-Aceto-2-hydroxybutanoate. Pyruvate + 2-Oxobutanoate <=> (S)-2-Aceto-2-hydroxybutanoate + CO2 (R08648, EC 2.2.1.6). Catalysed by acetolactate synthase I/II/III large subunit: FH42_06395, FH42_11445, FH42_12770, FH42_16760, FH42_17695, FH42_21230; acetolactate synthase I/III small subunit: FH42_16755, ilvH; acetolactate synthase II small subunit: ilvM.
Step 7: (S)-2-Aceto-2-hydroxybutanoate <=> (R)-3-Hydroxy-3-methyl-2-oxopentanoate (R05069, EC 1.1.1.86). Catalysed by ketol-acid reductoisomerase: FH42_17725.
Step 8: (R)-3-Hydroxy-3-methyl-2-oxopentanoate <=> (R)-2,3-Dihydroxy-3-methylpentanoate. (R)-2,3-Dihydroxy-3-methylpentanoate + NADP+ <=> (R)-3-Hydroxy-3-methyl-2-oxopentanoate + NADPH + H+ (R05068, EC 1.1.1.86). Catalysed by ketol-acid reductoisomerase: FH42_17725.
Step 9: (R)-2,3-Dihydroxy-3-methylpentanoate <=> (S)-3-Methyl-2-oxopentanoic acid. (R)-2,3-Dihydroxy-3-methylpentanoate <=> (S)-3-Methyl-2-oxopentanoic acid + H2O (R05070, EC 4.2.1.9). Catalysed by dihydroxy-acid dehydratase: FH42_17710.
Step 10: (S)-3-Methyl-2-oxopentanoic acid <=> L-Isoleucine. L-Isoleucine + 2-Oxoglutarate <=> (S)-3-Methyl-2-oxopentanoic acid + L-Glutamate (R02199, EC 2.6.1.42). Catalysed by branched-chain amino acid aminotransferase: FH42_17705.

[Reaction sequence 3]
Step 1: 5-Phospho-alpha-D-ribose 1-diphosphate <=> 1-(5-Phospho-D-ribosyl)-ATP. 1-(5-Phospho-D-ribosyl)-ATP + Diphosphate <=> ATP + 5-Phospho-alpha-D-ribose 1-diphosphate (R01071, EC 2.4.2.17). Catalysed by ATP phosphoribosyltransferase: hisG (FH42_08495).
Step 2: 1-(5-Phospho-D-ribosyl)-ATP <=> Phosphoribosyl-AMP. 1-(5-Phospho-D-ribosyl)-ATP + H2O <=> Phosphoribosyl-AMP + Diphosphate (R04035, EC 3.6.1.31). Catalysed by phosphoribosyl-AMP cyclohydrolase / phosphoribosyl-ATP pyrophosphohydrolase: FH42_08530.
Step 3: Phosphoribosyl-AMP <=> 5-(5-Phospho-D-ribosylaminoformimino)-1-(5-phosphoribosyl)-imidazole-4-carboxamide. Phosphoribosyl-AMP + H2O <=> 5-(5-Phospho-D-ribosylaminoformimino)-1-(5-phosphoribosyl)-imidazole-4-carboxamide (R04037, EC 3.5.4.19). Catalysed by phosphoribosyl-AMP cyclohydrolase / phosphoribosyl-ATP pyrophosphohydrolase: FH42_08530.
Step 4: 5-(5-Phospho-D-ribosylaminoformimino)-1-(5-phosphoribosyl)-imidazole-4-carboxamide <=> N-(5'-Phospho-D-1'-ribulosylformimino)-5-amino-1-(5''-phospho-D-ribosyl)-4-imidazolecarboxamide (R04640, EC 5.3.1.16). Catalysed by phosphoribosylformimino-5-aminoimidazole carboxamide ribotide isomerase: FH42_08520.
Step 5: N-(5'-Phospho-D-1'-ribulosylformimino)-5-amino-1-(5''-phospho-D-ribosyl)-4-imidazolecarboxamide <=> D-erythro-1-(Imidazol-4-yl)glycerol 3-phosphate. N-(5'-Phospho-D-1'-ribulosylformimino)-5-amino-1-(5''-phospho-D-ribosyl)-4-imidazolecarboxamide + L-Glutamine <=> D-erythro-1-(Imidazol-4-yl)glycerol 3-phosphate + 1-(5'-Phosphoribosyl)-5-amino-4-imidazolecarboxamide + L-Glutamate (R04558, EC 4.3.2.10). Catalysed by imidazole glycerol-phosphate synthase subunit HisF: FH42_08525; imidazole glycerol-phosphate synthase subunit HisH: hisH (FH42_08515).
Step 6: D-erythro-1-(Imidazol-4-yl)glycerol 3-phosphate <=> 3-(Imidazol-4-yl)-2-oxopropyl phosphate. D-erythro-1-(Imidazol-4-yl)glycerol 3-phosphate <=> 3-(Imidazol-4-yl)-2-oxopropyl phosphate + H2O (R03457, EC 4.2.1.19). Catalysed by imidazoleglycerol-phosphate dehydratase / histidinol-phosphatase: FH42_08510.
Step 7: 3-(Imidazol-4-yl)-2-oxopropyl phosphate <=> L-Histidinol phosphate. L-Histidinol phosphate + 2-Oxoglutarate <=> 3-(Imidazol-4-yl)-2-oxopropyl phosphate + L-Glutamate (R03243, EC 2.6.1.9). Catalysed by histidinol-phosphate aminotransferase: FH42_08505.
Step 8: L-Histidinol phosphate <=> L-Histidinol. L-Histidinol phosphate + H2O <=> L-Histidinol + Orthophosphate (R03013, EC 3.1.3.15). Catalysed by imidazoleglycerol-phosphate dehydratase / histidinol-phosphatase: FH42_08510.
Step 9: L-Histidinol <=> L-Histidinal. L-Histidinol + NAD+ <=> L-Histidinal + NADH + H+ (R03012, EC 1.1.1.23). Catalysed by histidinol dehydrogenase: hisD (FH42_08500).
Step 10: L-Histidinal <=> L-Histidine. L-Histidinal + H2O + NAD+ <=> L-Histidine + NADH + H+ (R01163, EC 1.1.1.23). Catalysed by histidinol dehydrogenase: hisD.

[Reaction sequence 4]
Step 1: GTP <=> 2,5-Diamino-6-(5-phospho-D-ribosylamino)pyrimidin-4(3H)-one. GTP + 4 H2O <=> Formate + 2,5-Diamino-6-(5-phospho-D-ribosylamino)pyrimidin-4(3H)-one + 2 Orthophosphate (R00425, EC 3.5.4.25). Catalysed by GTP cyclohydrolase II: ribA (FH42_02260).
Step 2: 2,5-Diamino-6-(5-phospho-D-ribosylamino)pyrimidin-4(3H)-one <=> 5-Amino-6-(5'-phosphoribosylamino)uracil. 2,5-Diamino-6-(5-phospho-D-ribosylamino)pyrimidin-4(3H)-one + H2O <=> 5-Amino-6-(5'-phosphoribosylamino)uracil + Ammonia (R03459, EC 3.5.4.26). Catalysed by diaminohydroxyphosphoribosylaminopyrimidine deaminase / 5-amino-6-(5-phosphoribosylamino)uracil reductase: ribD (FH42_22760).
Step 3: 5-Amino-6-(5'-phosphoribosylamino)uracil <=> 5-Amino-6-(5'-phospho-D-ribitylamino)uracil. 5-Amino-6-(5'-phospho-D-ribitylamino)uracil + NADP+ <=> 5-Amino-6-(5'-phosphoribosylamino)uracil + NADPH + H+ (R03458, EC 1.1.1.193). Catalysed by diaminohydroxyphosphoribosylaminopyrimidine deaminase / 5-amino-6-(5-phosphoribosylamino)uracil reductase: ribD.
Step 4: 5-Amino-6-(5'-phospho-D-ribitylamino)uracil <=> 5-Amino-6-(1-D-ribitylamino)uracil. 5-Amino-6-(5'-phospho-D-ribitylamino)uracil + H2O <=> 5-Amino-6-(1-D-ribitylamino)uracil + Orthophosphate (R07280, EC 3.1.3.104). Catalysed by FMN hydrolase / 5-amino-6-(5-phospho-D-ribitylamino)uracil phosphatase: FH42_25435; FMN hydrolase / 5-amino-6-(5-phospho-D-ribitylamino)uracil phosphatase: FH42_17920.
Step 5: New starting compound: D-Ribulose 5-phosphate <=> L-3,4-Dihydroxybutan-2-one 4-phosphate. D-Ribulose 5-phosphate <=> L-3,4-Dihydroxybutan-2-one 4-phosphate + Formate (R07281, EC 4.1.99.12). Catalysed by 3,4-dihydroxy 2-butanone 4-phosphate synthase: ribB (FH42_13535).
Step 6: 5-Amino-6-(1-D-ribitylamino)uracil + L-3,4-Dihydroxybutan-2-one 4-phosphate <=> 6,7-Dimethyl-8-(D-ribityl)lumazine. 5-Amino-6-(1-D-ribitylamino)uracil + L-3,4-Dihydroxybutan-2-one 4-phosphate <=> 6,7-Dimethyl-8-(D-ribityl)lumazine + 2 H2O + Orthophosphate (R04457, EC 2.5.1.78). Catalysed by 6,7-dimethyl-8-ribityllumazine synthase: ribH (FH42_22765).
Step 7: 6,7-Dimethyl-8-(D-ribityl)lumazine <=> Riboflavin. 2 6,7-Dimethyl-8-(D-ribityl)lumazine <=> Riboflavin + 5-Amino-6-(1-D-ribitylamino)uracil (R00066, EC 2.5.1.9). Catalysed by riboflavin synthase: FH42_06110.
Step 8: Riboflavin <=> FMN. ATP + Riboflavin <=> ADP + FMN (R00549, EC 2.7.1.26). Catalysed by riboflavin kinase / FMN adenylyltransferase: FH42_20905.
Step 9: FMN <=> FAD. ATP + FMN <=> Diphosphate + FAD (R00161, EC 2.7.7.2). Catalysed by riboflavin kinase / FMN adenylyltransferase: FH42_20905.

[Reaction sequence 5]
Step 1: Chorismate <=> Isochorismate (R01717, EC 5.4.4.2). Catalysed by isochorismate synthase: FH42_24085; menaquinone-specific isochorismate synthase: FH42_09435.
Step 2: Isochorismate <=> 2-Succinyl-5-enolpyruvyl-6-hydroxy-3-cyclohexene-1-carboxylate. Isochorismate + 2-Oxoglutarate <=> 2-Succinyl-5-enolpyruvyl-6-hydroxy-3-cyclohexene-1-carboxylate + CO2 (R08165, EC 2.2.1.9). Catalysed by 2-succinyl-5-enolpyruvyl-6-hydroxy-3-cyclohexene-1-carboxylate synthase: FH42_09430.
Step 3: 2-Succinyl-5-enolpyruvyl-6-hydroxy-3-cyclohexene-1-carboxylate <=> (1R,6R)-6-Hydroxy-2-succinylcyclohexa-2,4-diene-1-carboxylate. 2-Succinyl-5-enolpyruvyl-6-hydroxy-3-cyclohexene-1-carboxylate <=> (1R,6R)-6-Hydroxy-2-succinylcyclohexa-2,4-diene-1-carboxylate + Pyruvate (R08166, EC 4.2.99.20). Catalysed by 2-succinyl-6-hydroxy-2,4-cyclohexadiene-1-carboxylate synthase: FH42_09425.
Step 4: (1R,6R)-6-Hydroxy-2-succinylcyclohexa-2,4-diene-1-carboxylate <=> 2-Succinylbenzoate. 2-Succinylbenzoate + H2O <=> (1R,6R)-6-Hydroxy-2-succinylcyclohexa-2,4-diene-1-carboxylate (R04031, EC 4.2.1.113). Catalysed by o-succinylbenzoate synthase: FH42_09415.
Step 5: 2-Succinylbenzoate <=> 2-Succinylbenzoyl-CoA. ATP + 2-Succinylbenzoate + CoA <=> AMP + Diphosphate + 2-Succinylbenzoyl-CoA (R04030, EC 6.2.1.26). Catalysed by o-succinylbenzoate---CoA ligase: FH42_09410.
Step 6: 2-Succinylbenzoyl-CoA <=> 1,4-Dihydroxy-2-naphthoyl-CoA. 2-Succinylbenzoyl-CoA <=> 1,4-Dihydroxy-2-naphthoyl-CoA + H2O (R07263, EC 4.1.3.36). Catalysed by naphthoate synthase: FH42_09420.
Step 7: 1,4-Dihydroxy-2-naphthoyl-CoA <=> 1,4-Dihydroxy-2-naphthoate. 1,4-Dihydroxy-2-naphthoyl-CoA + H2O <=> 1,4-Dihydroxy-2-naphthoate + CoA (R07262, EC 3.1.2.28). Catalysed by 1,4-dihydroxy-2-naphthoyl-CoA hydrolase: FH42_06895.
Step 8: 1,4-Dihydroxy-2-naphthoate + all-trans-Polyprenyl diphosphate <=> Demethylmenaquinol. all-trans-Polyprenyl diphosphate + 1,4-Dihydroxy-2-naphthoate <=> Demethylmenaquinol + Diphosphate + CO2 (R10757, EC 2.5.1.74). Catalysed by 1,4-dihydroxy-2-naphthoate polyprenyltransferase: FH42_17480.
Step 9: Demethylmenaquinol <=> Menaquinol. Demethylmenaquinol + S-Adenosyl-L-methionine <=> Menaquinol + S-Adenosyl-L-homocysteine (R09736, EC 2.1.1.163). Catalysed by demethylmenaquinone methyltransferase / 2-methoxy-6-polyprenyl-1,4-benzoquinol methylase: ubiE (FH42_18010).

[Reaction sequence 6]
Step 1: Chorismate <=> 4-Hydroxybenzoate. 4-Hydroxybenzoate + Pyruvate <=> Chorismate (R01302, EC 4.1.3.40). Catalysed by chorismate lyase: ubiC (FH42_18465).
Step 2: 4-Hydroxybenzoate + all-trans-Polyprenyl diphosphate <=> 4-Hydroxy-3-polyprenylbenzoate. all-trans-Polyprenyl diphosphate + 4-Hydroxybenzoate <=> 4-Hydroxy-3-polyprenylbenzoate + Diphosphate (R05000, EC 2.5.1.39). Catalysed by 4-hydroxybenzoate polyprenyltransferase: ubiA (FH42_18470).
Step 3: 4-Hydroxy-3-polyprenylbenzoate <=> 2-Polyprenylphenol. 2-Polyprenylphenol + CO2 <=> 4-Hydroxy-3-polyprenylbenzoate (R04985, EC 4.1.1.98). Catalysed by 4-hydroxy-3-polyprenylbenzoate decarboxylase: FH42_18050; flavin prenyltransferase: FH42_09620, FH42_11510.
Step 4: 2-Polyprenylphenol <=> 2-Polyprenyl-6-hydroxyphenol. 2-Polyprenylphenol + NADPH + H+ + Oxygen <=> 2-Polyprenyl-6-hydroxyphenol + NADP+ + H2O (R08768, EC 1.14.13.240). Catalysed by 2-polyprenylphenol 6-hydroxylase: FH42_12680.
Step 5: 2-Polyprenyl-6-hydroxyphenol <=> 2-Polyprenyl-6-methoxyphenol. 2-Polyprenyl-6-hydroxyphenol + S-Adenosyl-L-methionine <=> 2-Polyprenyl-6-methoxyphenol + S-Adenosyl-L-homocysteine (R08769, EC 2.1.1.222). Catalysed by 2-polyprenyl-6-hydroxyphenyl methylase / 3-demethylubiquinone-9 3-methyltransferase: FH42_09325.
Step 6: 2-Polyprenyl-6-methoxyphenol <=> 2-Methoxy-6-all-trans-polyprenyl-1,4-benzoquinol. 2-Polyprenyl-6-methoxyphenol + Oxygen <=> 2-Methoxy-6-all-trans-polyprenyl-1,4-benzoquinol + H2O (R12658, EC 1.14.13.-). Catalysed by 2-octaprenyl-6-methoxyphenol hydroxylase: FH42_12685.
Step 7: 2-Methoxy-6-all-trans-polyprenyl-1,4-benzoquinol <=> 5-Methoxy-2-methyl-3-(all-trans-polyprenyl)benzene-1,4-diol. S-Adenosyl-L-methionine + 2-Methoxy-6-all-trans-polyprenyl-1,4-benzoquinol <=> S-Adenosyl-L-homocysteine + 5-Methoxy-2-methyl-3-(all-trans-polyprenyl)benzene-1,4-diol (R09737, EC 2.1.1.201). Catalysed by demethylmenaquinone methyltransferase / 2-methoxy-6-polyprenyl-1,4-benzoquinol methylase: ubiE.
Step 8: 5-Methoxy-2-methyl-3-(all-trans-polyprenyl)benzene-1,4-diol <=> 3-Demethylubiquinol. 5-Methoxy-2-methyl-3-(all-trans-polyprenyl)benzene-1,4-diol + Reduced acceptor + Oxygen <=> 3-Demethylubiquinol + Acceptor + H2O (R12067, EC 1.14.99.60). Catalysed by 3-demethoxyubiquinol 3-hydroxylase: ubiF (FH42_24480).
Step 9: 3-Demethylubiquinol <=> Ubiquinol. S-Adenosyl-L-methionine + 3-Demethylubiquinol <=> S-Adenosyl-L-homocysteine + Ubiquinol (R12657, EC 2.1.1.64). Catalysed by 2-polyprenyl-6-hydroxyphenyl methylase / 3-demethylubiquinone-9 3-methyltransferase: FH42_09325.

[Reaction sequence 7]
Step 1: D-Glyceraldehyde 3-phosphate + Pyruvate <=> 1-Deoxy-D-xylulose 5-phosphate. Pyruvate + D-Glyceraldehyde 3-phosphate <=> 1-Deoxy-D-xylulose 5-phosphate + CO2 (R05636, EC 2.2.1.7). Catalysed by 1-deoxy-D-xylulose-5-phosphate synthase: FH42_22790.
Step 2: 1-Deoxy-D-xylulose 5-phosphate <=> 2-C-Methyl-D-erythritol 4-phosphate. 2-C-Methyl-D-erythritol 4-phosphate + NADP+ <=> 1-Deoxy-D-xylulose 5-phosphate + NADPH + H+ (R05688, EC 1.1.1.267). Catalysed by 1-deoxy-D-xylulose-5-phosphate reductoisomerase: FH42_21775.
Step 3: 2-C-Methyl-D-erythritol 4-phosphate <=> 4-(Cytidine 5'-diphospho)-2-C-methyl-D-erythritol. 2-C-Methyl-D-erythritol 4-phosphate + CTP <=> 4-(Cytidine 5'-diphospho)-2-C-methyl-D-erythritol + Diphosphate (R05633, EC 2.7.7.60). Catalysed by 2-C-methyl-D-erythritol 4-phosphate cytidylyltransferase: FH42_11565.
Step 4: 4-(Cytidine 5'-diphospho)-2-C-methyl-D-erythritol <=> 2-Phospho-4-(cytidine 5'-diphospho)-2-C-methyl-D-erythritol. 4-(Cytidine 5'-diphospho)-2-C-methyl-D-erythritol + ATP <=> 2-Phospho-4-(cytidine 5'-diphospho)-2-C-methyl-D-erythritol + ADP (R05634, EC 2.7.1.148). Catalysed by 4-diphosphocytidyl-2-C-methyl-D-erythritol kinase: FH42_07305.
Step 5: 2-Phospho-4-(cytidine 5'-diphospho)-2-C-methyl-D-erythritol <=> 2-C-Methyl-D-erythritol 2,4-cyclodiphosphate. 2-Phospho-4-(cytidine 5'-diphospho)-2-C-methyl-D-erythritol <=> 2-C-Methyl-D-erythritol 2,4-cyclodiphosphate + CMP (R05637, EC 4.6.1.12). Catalysed by 2-C-methyl-D-erythritol 2,4-cyclodiphosphate synthase: ispF (FH42_11560).
Step 6: 2-C-Methyl-D-erythritol 2,4-cyclodiphosphate <=> 1-Hydroxy-2-methyl-2-butenyl 4-diphosphate. 2-C-Methyl-D-erythritol 2,4-cyclodiphosphate + 2 Reduced ferredoxin <=> 1-Hydroxy-2-methyl-2-butenyl 4-diphosphate + H2O + 2 Oxidized ferredoxin (R08689, EC 1.17.7.1). Catalysed by (E)-4-hydroxy-3-methylbut-2-enyl-diphosphate synthase: FH42_10335. Alternatively: 1-Hydroxy-2-methyl-2-butenyl 4-diphosphate + H2O + Oxidized flavodoxin <=> 2-C-Methyl-D-erythritol 2,4-cyclodiphosphate + Reduced flavodoxin (R10859, EC 1.17.7.3). Catalysed by (E)-4-hydroxy-3-methylbut-2-enyl-diphosphate synthase: FH42_10335.
Step 7: 1-Hydroxy-2-methyl-2-butenyl 4-diphosphate <=> Isopentenyl diphosphate. 1-Hydroxy-2-methyl-2-butenyl 4-diphosphate + 2 Reduced ferredoxin + 2 H+ <=> Isopentenyl diphosphate + 2 Oxidized ferredoxin + H2O (R05884, EC 1.17.7.4). Catalysed by 4-hydroxy-3-methylbut-2-en-1-yl diphosphate reductase: ispH (FH42_20925).
Step 8: Isopentenyl diphosphate <=> Dimethylallyl diphosphate (R01123, EC 5.3.3.2). Catalysed by isopentenyl-diphosphate Delta-isomerase: FH42_12565.

[Reaction sequence 8]
Step 1: L-Glutamyl-tRNA(Glu) <=> (S)-4-Amino-5-oxopentanoate. Reaction R04109 (hemA), as in step 2 of reaction sequence 1.
Step 2: (S)-4-Amino-5-oxopentanoate <=> 5-Aminolevulinate. Reaction R02272 (FH42_21690), as in step 3 of reaction sequence 1.
Step 3: 5-Aminolevulinate <=> Porphobilinogen. Reaction R00036 (FH42_22500), as in step 4 of reaction sequence 1.
Step 4: Porphobilinogen <=> Hydroxymethylbilane. Reaction R00084 (hemC), as in step 5 of reaction sequence 1.
Step 5: Hydroxymethylbilane <=> Uroporphyrinogen III. Reaction R03165 (hemD), as in step 6 of reaction sequence 1.
Step 6: Uroporphyrinogen III <=> Precorrin 2. 2 S-Adenosyl-L-methionine + Uroporphyrinogen III <=> 2 S-Adenosyl-L-homocysteine + Precorrin 2 (R03194, EC 2.1.1.107). Catalysed by uroporphyrin-III C-methyltransferase / precorrin-2 dehydrogenase / sirohydrochlorin ferrochelatase: FH42_11595, cysG (FH42_15100); uroporphyrin-III C-methyltransferase: FH42_17875.
Step 7: Precorrin 2 <=> Sirohydrochlorin. Precorrin 2 + NAD+ <=> Sirohydrochlorin + NADH + H+ (R03947, EC 1.3.1.76). Catalysed by uroporphyrin-III C-methyltransferase / precorrin-2 dehydrogenase / sirohydrochlorin ferrochelatase: FH42_11595, cysG.
Step 8: Sirohydrochlorin <=> Siroheme. Siroheme + 2 H+ <=> Fe2+ + Sirohydrochlorin (R02864, EC 4.99.1.4). Catalysed by uroporphyrin-III C-methyltransferase / precorrin-2 dehydrogenase / sirohydrochlorin ferrochelatase: FH42_11595, cysG.

[Reaction sequence 9]
Step 1: Chorismate <=> 4-Hydroxybenzoate. Reaction R01302 (ubiC), as in step 1 of reaction sequence 6.
Step 2: 4-Hydroxybenzoate + all-trans-Polyprenyl diphosphate <=> 4-Hydroxy-3-polyprenylbenzoate. Reaction R05000 (ubiA), as in step 2 of reaction sequence 6.
Step 3: 4-Hydroxy-3-polyprenylbenzoate <=> 2-Polyprenylphenol. Reaction R04985 (FH42_18050, FH42_09620, FH42_11510), as in step 3 of reaction sequence 6.
Step 4: 2-Polyprenylphenol <=> 2-Polyprenyl-6-hydroxyphenol. 2-Polyprenylphenol + Prephenate + Acceptor <=> 2-Polyprenyl-6-hydroxyphenol + Phenylpyruvate + CO2 + Reduced acceptor (R13439, EC 1.97.1.15). Catalysed by 2-(all-trans-polyprenyl)phenol 6-hydroxylase (prephenate) UbiU: FH42_14130; 2-(all-trans-polyprenyl)phenol 6-hydroxylase (prephenate) UbiV: FH42_14135.
Step 5: 2-Polyprenyl-6-hydroxyphenol <=> 2-Polyprenyl-6-methoxyphenol. Reaction R08769 (FH42_09325), as in step 5 of reaction sequence 6.
Step 6: 2-Polyprenyl-6-methoxyphenol <=> 2-Methoxy-6-all-trans-polyprenyl-1,4-benzoquinol. 2-Polyprenyl-6-methoxyphenol + Prephenate + Acceptor <=> 2-Methoxy-6-all-trans-polyprenyl-1,4-benzoquinol + Phenylpyruvate + CO2 + Reduced acceptor (R13440, EC 1.97.1.15). Catalysed by 2-(all-trans-polyprenyl)phenol 6-hydroxylase (prephenate) UbiU: FH42_14130; 2-(all-trans-polyprenyl)phenol 6-hydroxylase (prephenate) UbiV: FH42_14135.
Step 7: 2-Methoxy-6-all-trans-polyprenyl-1,4-benzoquinol <=> 5-Methoxy-2-methyl-3-(all-trans-polyprenyl)benzene-1,4-diol. Reaction R09737 (ubiE), as in step 7 of reaction sequence 6.
Step 8: 5-Methoxy-2-methyl-3-(all-trans-polyprenyl)benzene-1,4-diol <=> 3-Demethylubiquinol. 5-Methoxy-2-methyl-3-(all-trans-polyprenyl)benzene-1,4-diol + Prephenate + Acceptor <=> 3-Demethylubiquinol + Phenylpyruvate + CO2 + Reduced acceptor (R13441, EC 1.97.1.15). Catalysed by 2-(all-trans-polyprenyl)phenol 6-hydroxylase (prephenate) UbiU: FH42_14130; 2-(all-trans-polyprenyl)phenol 6-hydroxylase (prephenate) UbiV: FH42_14135.
Step 9: 3-Demethylubiquinol <=> Ubiquinol. Reaction R12657 (FH42_09325), as in step 9 of reaction sequence 6.

[Reaction sequence 10]
Step 1: Phosphoenolpyruvate + D-Erythrose 4-phosphate <=> 2-Dehydro-3-deoxy-D-arabino-heptonate 7-phosphate. Phosphoenolpyruvate + D-Erythrose 4-phosphate + H2O <=> 2-Dehydro-3-deoxy-D-arabino-heptonate 7-phosphate + Orthophosphate (R01826, EC 2.5.1.54). Catalysed by 3-deoxy-7-phosphoheptulonate synthase: FH42_06925, FH42_10725, FH42_24850.
Step 2: 2-Dehydro-3-deoxy-D-arabino-heptonate 7-phosphate <=> 3-Dehydroquinate. 2-Dehydro-3-deoxy-D-arabino-heptonate 7-phosphate <=> 3-Dehydroquinate + Orthophosphate (R03083, EC 4.2.3.4). Catalysed by 3-dehydroquinate synthase: aroB (FH42_15130).
Step 3: 3-Dehydroquinate <=> 3-Dehydroshikimate. 3-Dehydroquinate <=> 3-Dehydroshikimate + H2O (R03084, EC 4.2.1.10). Catalysed by 3-dehydroquinate dehydratase I: FH42_21185; 3-dehydroquinate dehydratase II: FH42_14640.
Step 4: 3-Dehydroshikimate <=> Shikimate. Shikimate + NADP+ <=> 3-Dehydroshikimate + NADPH + H+ (R02413, EC 1.1.1.25). Catalysed by shikimate dehydrogenase: FH42_14735.
Step 5: Shikimate <=> Shikimate 3-phosphate. ATP + Shikimate <=> ADP + Shikimate 3-phosphate (R02412, EC 2.7.1.71). Catalysed by shikimate kinase: aroK (FH42_15135), FH42_22580.
Step 6: Shikimate 3-phosphate <=> 5-O-(1-Carboxyvinyl)-3-phosphoshikimate. Phosphoenolpyruvate + Shikimate 3-phosphate <=> Orthophosphate + 5-O-(1-Carboxyvinyl)-3-phosphoshikimate (R03460, EC 2.5.1.19). Catalysed by 3-phosphoshikimate 1-carboxyvinyltransferase: FH42_00580.
Step 7: 5-O-(1-Carboxyvinyl)-3-phosphoshikimate <=> Chorismate. 5-O-(1-Carboxyvinyl)-3-phosphoshikimate <=> Chorismate + Orthophosphate (R01714, EC 4.2.3.5). Catalysed by chorismate synthase: FH42_09710.

[Reaction sequence 11]
Step 1: Chorismate <=> Anthranilate. Chorismate + Ammonia <=> Anthranilate + Pyruvate + H2O (R00985, EC 4.1.3.27). Catalysed by anthranilate synthase component I: FH42_02180; anthranilate synthase/phosphoribosyltransferase: FH42_02175. Alternatively: Chorismate + L-Glutamine <=> Anthranilate + Pyruvate + L-Glutamate (R00986, EC 4.1.3.27). Catalysed by anthranilate synthase component I: FH42_02180; anthranilate synthase/phosphoribosyltransferase: FH42_02175.
Step 2: Anthranilate <=> N-(5-Phospho-D-ribosyl)anthranilate. N-(5-Phospho-D-ribosyl)anthranilate + Diphosphate <=> Anthranilate + 5-Phospho-alpha-D-ribose 1-diphosphate (R01073, EC 2.4.2.18). Catalysed by anthranilate synthase/phosphoribosyltransferase: FH42_02175.
Step 3: N-(5-Phospho-D-ribosyl)anthranilate <=> 1-(2-Carboxyphenylamino)-1-deoxy-D-ribulose 5-phosphate (R03509, EC 5.3.1.24). Catalysed by phosphoribosylanthranilate isomerase: FH42_25905; indole-3-glycerol phosphate synthase / phosphoribosylanthranilate isomerase: FH42_02170.
Step 4: 1-(2-Carboxyphenylamino)-1-deoxy-D-ribulose 5-phosphate <=> Indoleglycerol phosphate. 1-(2-Carboxyphenylamino)-1-deoxy-D-ribulose 5-phosphate <=> Indoleglycerol phosphate + CO2 + H2O (R03508, EC 4.1.1.48). Catalysed by indole-3-glycerol phosphate synthase / phosphoribosylanthranilate isomerase: FH42_02170.
Step 5: Indoleglycerol phosphate <=> L-Tryptophan. L-Serine + Indoleglycerol phosphate <=> L-Tryptophan + D-Glyceraldehyde 3-phosphate + H2O (R02722, EC 4.2.1.20). Catalysed by tryptophan synthase alpha chain: FH42_02160; tryptophan synthase beta chain: FH42_02165.

[Reaction sequence 12]
Step 1: Acetyl-CoA + Oxaloacetate <=> Citrate. Citrate + CoA <=> Acetyl-CoA + H2O + Oxaloacetate (R00351, EC 2.3.3.1). Catalysed by citrate synthase: gltA (FH42_23390), gltA (FH42_24690).
Step 2: Citrate <=> cis-Aconitate. Citrate <=> cis-Aconitate + H2O (R01325, EC 4.2.1.3). Catalysed by aconitate hydratase: FH42_02255; aconitate hydratase 2 / 2-methylisocitrate dehydratase: FH42_21440.
Step 3: cis-Aconitate <=> Isocitrate. Isocitrate <=> cis-Aconitate + H2O (R01900, EC 4.2.1.3). Catalysed by aconitate hydratase: FH42_02255; aconitate hydratase 2 / 2-methylisocitrate dehydratase: FH42_21440.
Step 4: Isocitrate <=> Glyoxylate. Isocitrate <=> Succinate + Glyoxylate (R00479, EC 4.1.3.1). Catalysed by isocitrate/methylisocitrate lyase: FH42_18345.
Step 5: Acetyl-CoA + Glyoxylate <=> (S)-Malate. (S)-Malate + CoA <=> Acetyl-CoA + H2O + Glyoxylate (R00472, EC 2.3.3.9). Catalysed by malate synthase: FH42_18340.
Step 6: (S)-Malate <=> Oxaloacetate. (S)-Malate + NAD+ <=> Oxaloacetate + NADH + H+ (R00342, EC 1.1.1.37). Catalysed by malate dehydrogenase: FH42_14545.

[Reaction sequence 13]
Step 1: L-Aspartate <=> 4-Phospho-L-aspartate. ATP + L-Aspartate <=> ADP + 4-Phospho-L-aspartate (R00480, EC 2.7.2.4). Catalysed by aspartate kinase: FH42_18390; bifunctional aspartokinase / homoserine dehydrogenase 1: thrA (FH42_20820); bifunctional aspartokinase / homoserine dehydrogenase 2: metL (FH42_17525).
Step 2: 4-Phospho-L-aspartate <=> L-Aspartate 4-semialdehyde. L-Aspartate 4-semialdehyde + Orthophosphate + NADP+ <=> 4-Phospho-L-aspartate + NADPH + H+ (R02291, EC 1.2.1.11). Catalysed by aspartate-semialdehyde dehydrogenase: FH42_04900, FH42_15330.
Step 3: L-Aspartate 4-semialdehyde <=> L-Homoserine. L-Homoserine + NAD+ <=> L-Aspartate 4-semialdehyde + NADH + H+ (R01773, EC 1.1.1.3). Catalysed by bifunctional aspartokinase / homoserine dehydrogenase 1: thrA; bifunctional aspartokinase / homoserine dehydrogenase 2: metL. Alternatively: L-Homoserine + NADP+ <=> L-Aspartate 4-semialdehyde + NADPH + H+ (R01775, EC 1.1.1.3). Catalysed by bifunctional aspartokinase / homoserine dehydrogenase 1: thrA; bifunctional aspartokinase / homoserine dehydrogenase 2: metL.
Step 4: L-Homoserine <=> O-Phospho-L-homoserine. ATP + L-Homoserine <=> ADP + O-Phospho-L-homoserine (R01771, EC 2.7.1.39). Catalysed by homoserine kinase: FH42_20825.
Step 5: O-Phospho-L-homoserine <=> L-Threonine. O-Phospho-L-homoserine + H2O <=> L-Threonine + Orthophosphate (R01466, EC 4.2.3.1). Catalysed by threonine synthase: FH42_20830.

[Reaction sequence 14]
Step 1: L-Valine <=> 3-Methyl-2-oxobutanoic acid. Reaction R01214 (FH42_17705), as in step 5 of reaction sequence 2.
Step 2: 3-Methyl-2-oxobutanoic acid <=> 2-Dehydropantoate. 5,10-Methylenetetrahydrofolate + 3-Methyl-2-oxobutanoic acid + H2O <=> Tetrahydrofolate + 2-Dehydropantoate (R01226, EC 2.1.2.11). Catalysed by 3-methyl-2-oxobutanoate hydroxymethyltransferase: panB (FH42_21540).
Step 3: 2-Dehydropantoate <=> (R)-Pantoate. (R)-Pantoate + NADP+ <=> 2-Dehydropantoate + NADPH + H+ (R02472, EC 1.1.1.169). Catalysed by 2-dehydropantoate 2-reductase: FH42_03220, FH42_22820.
Step 4: New starting compound: L-Aspartate <=> beta-Alanine. L-Aspartate <=> beta-Alanine + CO2 (R00489, EC 4.1.1.11). Catalysed by aspartate 1-decarboxylase: FH42_21530.
Step 5: (R)-Pantoate + beta-Alanine <=> Pantothenate. ATP + (R)-Pantoate + beta-Alanine <=> AMP + Diphosphate + Pantothenate (R02473, EC 6.3.2.1). Catalysed by pantoate--beta-alanine ligase: panC (FH42_21535).

The pathway described above: Biosynthesis of secondary metabolites - Klebsiella pneumoniae blaNDM-1
KEGG pathway kpb01110
Class: Pathway map
